Pentose phosphate pathway in Streptococcus parasanguinis ATCC 15912
Subsystem of KBase model GCF_000164675.2, a genome-scale metabolic model of Streptococcus parasanguinis ATCC 15912. It holds 13 reactions and 12 genes.
The model file names no subsystems; reactions are grouped by the subsystem or pathway that their identifiers have in BiGG, VMH, KEGG or MetaCyc, so a group may be only a fragment of its pathway.

- ATP + D-Ribose <=> ADP + H+ + ribose-5-phosphate in the cytosol. ATP:D-ribose 5-phosphotransferase (EC 2.7.1.15), encoded by HMPREF0833_RS05255.
- ribose-5-phosphate <=> D-Ribulose5-phosphate in the cytosol. D-ribose-5-phosphate aldose-ketose-isomerase (EC 5.3.1.6), encoded by rpiA.
- D-Ribulose5-phosphate <=> D-Xylulose5-phosphate in the cytosol. D-Ribulose-5-phosphate 3-epimerase (EC 5.1.3.1), encoded by rpe.
- Phosphate + D-Xylulose5-phosphate => H2O + Glyceraldehyde3-phosphate + Acetylphosphate in the cytosol. D-Xylulose 5-phosphate D-glyceraldehyde-3-phosphate-lyase (adding phosphate; acetyl-phosphate-forming) (EC 4.1.2.22, 4.1.2.9), encoded by HMPREF0833_RS05630.
- Glyceraldehyde3-phosphate + Sedoheptulose7-phosphate <=> D-fructose-6-phosphate + D-Erythrose4-phosphate in the cytosol. sedoheptulose-7-phosphate:D-glyceraldehyde-3-phosphate glyceronetransferase (EC 2.2.1.2), encoded by HMPREF0833_RS08610.
- deoxyribose-5-phosphate <=> Acetaldehyde + Glyceraldehyde3-phosphate in the cytosol. 2-deoxy-D-ribose-5-phosphate acetaldehyde-lyase (D-glyceraldehyde-3-phosphate-forming) (EC 4.1.2.4), encoded by deoC.
- ATP + ribose-5-phosphate <=> AMP + H+ + PRPP in the cytosol. ATP:D-ribose-5-phosphate diphosphotransferase (EC 2.7.6.1), encoded by HMPREF0833_RS02290 and HMPREF0833_RS07445.
- Ribose 1-phosphate <=> ribose-5-phosphate in the cytosol. D-Ribose 1,5-phosphomutase (EC 5.4.2.2, 5.4.2.7), encoded by HMPREF0833_RS02060.
- deoxyribose-1-phosphate <=> deoxyribose-5-phosphate in the cytosol. 2-Deoxy-D-ribose 1-phosphate 1,5-phosphomutase (EC 5.4.2.7), encoded by HMPREF0833_RS02060.
- ADP + H+ + deoxyribose-5-phosphate <=> ATP + Thyminose in the cytosol. Deoxyribokinase (EC 2.7.1.15), encoded by HMPREF0833_RS05255.
- NADP + beta-D-Glucose 6-phosphate <=> NADPH + H+ + 6-phospho-D-glucono-1-5-lactone in the cytosol. beta-D-Glucose-6-phosphate:NADP+ 1-oxoreductase (EC 1.1.1.49), encoded by zwf.
- H2O + 6-phospho-D-glucono-1-5-lactone => H+ + 6-Phospho-D-gluconate in the cytosol. 6-Phospho-D-glucono-1,5-lactone lactonohydrolase (EC 3.1.1.31), encoded by HMPREF0833_RS04135.
- NADP + 6-Phospho-D-gluconate => NADPH + CO2 + D-Ribulose5-phosphate in the cytosol. 6-Phospho-D-gluconate:NADP+ 2-oxidoreductase (decarboxylating) (EC 1.1.1.351, 1.1.1.44), encoded by gndA.

Genes: rpiA, HMPREF0833_RS05255, rpe, HMPREF0833_RS04135, HMPREF0833_RS08610, HMPREF0833_RS02060, deoC, HMPREF0833_RS02290, HMPREF0833_RS07445, gndA, HMPREF0833_RS05630, zwf